Generated by homology with MetaCyc database (JunGeng/Microbiota-D3): molybdenum cofactor biosynthesis
Organism: an organism or community that the file does not name
6 reactions and 6 genes.

reaction | equation | compartment | EC | gene rule | PMID
molybdopterin adenylyltransferase | ATP + molybdopterin + H+ -> molybdopterin adenine dinucleotide + diphosphate | system | 2.7.7.75 | WP_002574109.1 or WP_002575440.1 | -
molybdopterin molybdotransferase | molybdate + molybdopterin adenine dinucleotide + H+ -> AMP + MoO2-molybdopterin cofactor + H2O | system | 2.10.1.1 | WP_002574109.1 or WP_002575440.1 | -
GTP 3',8'-cyclase | A(H2) + GTP + S-Adenosyl-L-methionine -> an oxidized electron carrier + 5'-deoxyadenosine + (8S)-3',8-cyclo-7,8-dihydroguanosine 5'-triphosphate + L-methionine + H+ | system | 4.1.99.22 | WP_002575441.1 | -
cyclic pyranopterin monophosphate synthase | (8S)-3',8-cyclo-7,8-dihydroguanosine 5'-triphosphate -> diphosphate + cyclic pyranopterin phosphate | system | 4.6.1.17 | WP_002565230.1 | -
cysteine desulfurase;L-cysteine:[protein cysteine] sulfurtransferase | L-cysteine + -Cys- -> L-alanine + C15812 | system | - | WP_002577931.1 | -
molybdopterin synthase sulfurtransferase | Carboxyadenylated-MPT-synthases + A(H2) + C15812 -> AMP + an oxidized electron carrier + -Cys- + H+ + Thiocarboxylated-MPT-synthases | system | 2.8.1.11 | WP_002575212.1 | -

Genes: WP_002577931.1, WP_002574109.1, WP_002575440.1, WP_002575441.1, WP_002575212.1, WP_002565230.1